inosine 5'-phosphate degradation in an organism or community that the file does not name
Subsystem of B_wexlerae (DriesClose/Validation-PaRMMoSaHN), a genome-scale metabolic model of an organism or community that the file does not name. It holds 30 reactions and 10 genes.

1. Adenosine 5'-monophosphate phosphohydrolase, EC 3.1.3.5
   H2O + AMP → Phosphate + Adenosine  (cytosol)
   Genes: KMAKEL_13225

2. Adenosine:phosphate alpha-D-ribosyltransferase, EC 2.4.2.1
   Phosphate + Adenosine ⇌ Adenine + Ribose 1-phosphate  (cytosol)
   Genes: KMAKEL_05730 or KMAKEL_16260

3. Deoxyadenosine:orthophosphate ribosyltransferase, EC 2.4.2.1
   Phosphate + Deoxyadenosine ⇌ Adenine + deoxyribose-1-phosphate  (cytosol)
   Genes: KMAKEL_05730 or KMAKEL_16260

4. Deoxyguanosine:orthophosphate ribosyltransferase, EC 2.4.2.1
   Phosphate + Deoxyguanosine ⇌ Guanine + deoxyribose-1-phosphate  (cytosol)
   Genes: KMAKEL_05730 or KMAKEL_16260

5. guanosine:phosphate alpha-D-ribosyltransferase, EC 2.4.2.1
   Phosphate + Guanosine ⇌ Ribose 1-phosphate + Guanine  (cytosol)
   Genes: KMAKEL_05730 or KMAKEL_16260

6. inosine:phosphate alpha-D-ribosyltransferase, EC 2.4.2.1
   Phosphate + Inosine ⇌ Ribose 1-phosphate + HYXN  (cytosol)
   Genes: KMAKEL_05730 or KMAKEL_16260

7. hypoxanthine:NAD+ oxidoreductase, EC 1.17.1.4, 1.1.1.204
   H2O + NAD + HYXN ⇌ H+ + NADH + XAN  (cytosol)
   Genes: (KMAKEL_06070 or KMAKEL_18490 or KMAKEL_18905 or KMAKEL_18915 or KMAKEL_18925) and KMAKEL_18920

8. xanthine:NAD+ oxidoreductase, EC 1.17.1.4, 1.1.1.204
   H2O + NAD + XAN ⇌ H+ + NADH + Urate  (cytosol)
   Genes: (KMAKEL_06070 or KMAKEL_18490 or KMAKEL_18905 or KMAKEL_18915) and KMAKEL_18920 and KMAKEL_18925

9. Deoxyinosine:orthophosphate ribosyltransferase, EC 2.4.2.1
   Phosphate + Deoxyinosine ⇌ HYXN + deoxyribose-1-phosphate  (cytosol)
   Genes: KMAKEL_05730 or KMAKEL_16260

10. deoxyuridine:orthophosphate 2-deoxy-D-ribosyltransferase, EC 2.4.2.1
   Phosphate + Deoxyuridine ⇌ Uracil + deoxyribose-1-phosphate  (cytosol)
   Genes: KMAKEL_05730 or KMAKEL_16260

11. purine-nucleoside:phosphate ribosyltransferase, EC 2.4.2.1
   Phosphate + Nebularine ⇌ Ribose 1-phosphate + Purine  (cytosol)
   Genes: KMAKEL_05730 or KMAKEL_16260

12. Cytidine-5'-monophosphate phosphohydrolase, EC 3.1.3.5
   H2O + CMP → Phosphate + Cytidine  (cytosol)
   Genes: KMAKEL_13225

13. Uridine 5'-monophosphate phosphohydrolase, EC 3.1.3.5
   H2O + UMP → Phosphate + Uridine  (cytosol)
   Genes: KMAKEL_13225

14. Inosine 5'-monophosphate phosphohydrolase, EC 3.1.3.5
   H2O + IMP → Phosphate + Inosine  (cytosol)
   Genes: KMAKEL_13225

15. IMP:NAD+ oxidoreductase, EC 1.1.1.205, 1.2.1.14
   H2O + NAD + IMP ⇌ H+ + NADH + XMP  (cytosol)
   Genes: KMAKEL_02995

16. Xanthosine 5'-phosphate phosphohydrolase, EC 3.1.3.5
   H2O + XMP → Phosphate + Xanthosine  (cytosol)
   Genes: KMAKEL_13225

17. Xanthosine:orthophosphate ribosyltransferase, EC 2.4.2.1
   Phosphate + Xanthosine → Ribose 1-phosphate + XAN  (cytosol)
   Genes: KMAKEL_05730 or KMAKEL_16260

18. Guanosine 5'-monophosphate phosphohydrolase, EC 3.1.3.5
   H2O + GMP → Phosphate + Guanosine  (cytosol)
   Genes: KMAKEL_13225

19. Thymidylate 5'-phosphohydrolase, EC 3.1.3.5
   H2O + dTMP → Phosphate + Thymidine  (cytosol)
   Genes: KMAKEL_13225

20. 2'-Deoxycytidine 5'-monophosphate phosphohydrolase, EC 3.1.3.5
   H2O + dCMP → Phosphate + Deoxycytidine  (cytosol)
   Genes: KMAKEL_13225

21. 2'-Deoxyguanosine 5'-monophosphate phosphohydrolase, EC 3.1.3.5
   H2O + dGMP → Phosphate + Deoxyguanosine  (cytosol)
   Genes: KMAKEL_13225

22. 2'-Deoxyadenosine 5'-monophosphate phosphohydrolase, EC 3.1.3.5
   H2O + dAMP → Phosphate + Deoxyadenosine  (cytosol)
   Genes: KMAKEL_13225

23. 2'-Deoxyuridine 5'-monophosphate phosphohydrolase, EC 3.1.3.5
   H2O + dUMP → Phosphate + Deoxyuridine  (cytosol)
   Genes: KMAKEL_13225

24. Nicotinamide ribonucleotide phosphohydrolase, EC 3.1.3.5
   H2O + Nicotinamide ribonucleotide → Phosphate + N-Ribosylnicotinamide  (cytosol)
   Genes: KMAKEL_13225

25. N-Ribosylnicotinamide:orthophosphate ribosyltransferase, EC 2.4.2.1
   Phosphate + N-Ribosylnicotinamide → H+ + Ribose 1-phosphate + Nicotinamide  (cytosol)
   Genes: KMAKEL_05730 or KMAKEL_16260

26. Nicotinate D-ribonucleotide phosphohydrolase, EC 3.1.3.5
   H2O + Nicotinate ribonucleotide → Phosphate + Nicotinate D-ribonucleoside  (cytosol)
   Genes: KMAKEL_13225

27. Nicotinate D-ribonucleoside:orthophosphate ribosyltransferase, EC 2.4.2.1
   Phosphate + Nicotinate D-ribonucleoside → H+ + Ribose 1-phosphate + Niacin  (cytosol)
   Genes: KMAKEL_05730 or KMAKEL_16260

28. 5'-ribonucleotide phosphohydrolase, EC 3.1.3.5
   H2O + 5'-Ribonucleotide → Phosphate + H+ + Ribonucleoside  (cytosol)
   Genes: KMAKEL_13225

29. 5'-nucleotidase (dIMP), EC 3.1.3.5
   H2O + dIMP → Phosphate + Deoxyinosine  (cytosol)
   Genes: KMAKEL_13225

30. 6-thioinosine 5'-monophosphate:NAD+ oxidoreductase, EC 1.1.1.205, 1.2.1.14
   H2O + NAD + 6-Thioinosine 5'-monophosphate ⇌ H+ + NADH + 6-Thioxanthine 5'-monophosphate  (cytosol)
   Genes: KMAKEL_02995

Genes: KMAKEL_13225, KMAKEL_02995, KMAKEL_05730, KMAKEL_16260, KMAKEL_06070, KMAKEL_18490, KMAKEL_18905, KMAKEL_18915, KMAKEL_18925, KMAKEL_18920